Reactions with no subsystem in Komagataella phaffii GS115 (part 1 of 7)
Subsystem of Published model iLC915, a genome-scale metabolic model of Komagataella phaffii GS115. It holds 1111 reactions and 810 genes.

1. 2-phospho-D-glycerate hydro-lyase (phosphoenolpyruvate-forming) (r891)
   2-Phospho-D-glycerate_C3H7O7P <-> Phosphoenolpyruvate_C3H5O6P + H2O_H2O  (cytoplasm)
   Genes: PAS_chr3_0082

2. ATP:pyruvate 2-O-phosphotransferase (r576)
   Phosphoenolpyruvate_C3H5O6P + ADP_C10H15N5O10P2 -> ATP_C10H16N5O13P3 + Pyruvate_C3H4O3  (cytoplasm)
   Genes: PAS_chr2-1_0769

3. ATP:D-fructose-6-phosphate 1-phosphotransferase (r557)
   ATP_C10H16N5O13P3 + beta-D-Fructose 6-phosphate_C6H13O9P -> beta-D-Fructose 1,6-bisphosphate_C6H14O12P2 + ADP_C10H15N5O10P2  (cytoplasm)
   Genes: PAS_chr1-4_0047 and PAS_chr2-1_0402 and PAS_chr4_0308

4. beta-D-Fructose 1,6-bisphosphate 1-phosphohydrolase (r706)
   beta-D-Fructose 1,6-bisphosphate_C6H14O12P2 + H2O_H2O -> Orthophosphate_H3PO4 + beta-D-Fructose 6-phosphate_C6H13O9P  (cytoplasm)
   Genes: PAS_chr3_0868

5. D-glyceraldehyde-3-phosphate:NAD+ oxidoreductase (phosphorylating) (r146)
   D-Glyceraldehyde 3-phosphate_C3H7O6P + NAD+_C21H28N7O14P2 + Orthophosphate_H3PO4 <-> 3-Phospho-D-glyceroyl phosphate_C3H8O10P2 + NADH_C21H29N7O14P2 + H+_H  (cytoplasm)
   Genes: PAS_chr2-1_0437

6. ATP:3-phospho-D-glycerate 1-phosphotransferase (r596)
   ATP_C10H16N5O13P3 + 3-Phospho-D-glycerate_C3H7O7P <-> 3-Phospho-D-glyceroyl phosphate_C3H8O10P2 + ADP_C10H15N5O10P2  (cytoplasm)
   Genes: PAS_chr1-4_0292

7. ATP:D-xylulose 5-phosphotransferase (r562)
   D-Xylulose 5-phosphate_C5H11O8P + ADP_C10H15N5O10P2 -> ATP_C10H16N5O13P3 + D-Xylulose  (cytoplasm)

8. ATP:D-Gluconate 6-phosphotransferase (r558)
   ATP_C10H16N5O13P3 + D-Gluconic acid_C6H12O7 -> 6-Phospho-D-gluconate_C6H13O10P + ADP_C10H15N5O10P2  (cytoplasm)
   Genes: PAS_chr1-4_0669

9. 6-phospho-D-gluconate:NADP+ 2-oxidoreductase (decarboxylating) (r72)
   6-Phospho-D-gluconate_C6H13O10P + NADP+_C21H29N7O17P3 -> D-Ribulose 5-phosphate_C5H11O8P + H+_H + CO2_CO2 + NADPH_C21H30N7O17P3  (cytoplasm)
   Genes: PAS_chr3_0277

10. D-Ribulose-5-phosphate 3-epimerase (r974)
   D-Ribulose 5-phosphate_C5H11O8P <-> D-Xylulose 5-phosphate_C5H11O8P  (cytoplasm)

11. Sedoheptulose-7-phosphate:D-glyceraldehyde-3-phosphate (r317)
   D-Glyceraldehyde 3-phosphate_C3H7O6P + Sedoheptulose 7-phosphate_C7H15O10P <-> D-Ribose 5-phosphate_C5H11O8P + D-Xylulose 5-phosphate_C5H11O8P  (cytoplasm)
   Genes: PAS_chr3_0834 or PAS_chr3_0832 or PAS_chr1-4_0150

12. ATP:D-ribose-5-phosphate diphosphotransferase (r623)
   ATP_C10H16N5O13P3 + D-Ribose 5-phosphate_C5H11O8P <-> 5-Phospho-alpha-D-ribose 1-diphosphate_C5H13O14P3 + AMP_C10H14N5O7P  (cytoplasm)
   Genes: PAS_chr3_0062 or PAS_chr1-1_0436 or PAS_chr2-2_0174 or PAS_chr1-1_0006

13. 5-phosphoribosylamine:diphosphate phospho-alpha-D-ribosyltransferase (r478)
   5-Phospho-alpha-D-ribose 1-diphosphate_C5H13O14P3 + L-Glutamine_C5H10N2O3 + H2O_H2O -> L-Glutamate_C5H9NO4 + 5-Phosphoribosylamine_C5H12NO7P + Diphosphate_P2H4O7  (cytoplasm)
   Genes: PAS_chr1-1_0430

14. L-Glutamate:NAD+ oxidoreductase (deaminating) (r236)
   NAD+_C21H28N7O14P2 + L-Glutamate_C5H9NO4 + H2O_H2O -> 2-Oxoglutarate_C5H6O5 + NADH_C21H29N7O14P2 + H+_H + NH3_NH3  (cytoplasm)
   Genes: PAS_chr2-1_0311

15. L-Glutamate:NADP+ oxidoreductase (transaminating) (r234)
   2-Oxoglutarate_C5H6O5 + H+_H + L-Glutamine_C5H10N2O3 + NADPH_C21H30N7O17P3 -> 2 L-Glutamate_C5H9NO4 + NADP+_C21H29N7O17P3  (cytoplasm)
   Genes: PAS_chr3_1024

16. L-Aspartate:2-oxoglutarate aminotransferase (r518)
   2-Oxoglutarate_C5H6O5 + L-Aspartate_C4H7NO4 <-> L-Glutamate_C5H9NO4 + Oxaloacetate_C4H4O5  (cytoplasm)
   Genes: PAS_chr4_0974

17. 4-Aminobutanoate:2-oxoglutarate aminotransferase (r527)
   2-Oxoglutarate_C5H6O5 + 4-Aminobutanoate_C4H9NO2 <-> L-Glutamate_C5H9NO4 + Succinate semialdehyde_C4H6O3  (cytoplasm)
   Genes: PAS_chr2-1_0107 or PAS_chr4_0677

18. L-Alanine:2-oxoglutarate aminotransferase (r529)
   2-Oxoglutarate_C5H6O5 + L-Alanine_C3H7NO2 <-> L-Glutamate_C5H9NO4 + Pyruvate_C3H4O3  (cytoplasm)
   Genes: PAS_chr3_0482

19. L-glutamate 1-carboxy-lyase (4-aminobutanoate-forming) (r851)
   L-Glutamate_C5H9NO4 -> 4-Aminobutanoate_C4H9NO2 + CO2_CO2  (cytoplasm)
   Genes: PAS_chr3_0965 or PAS_chr2-1_0343

20. 4-aminobutanal:NAD+ 1-oxidoreductase (r153)
   NAD+_C21H28N7O14P2 + H2O_H2O + 4-Aminobutyraldehyde_C4H9NO <-> NADH_C21H29N7O14P2 + H+_H + 4-Aminobutanoate_C4H9NO2  (cytoplasm)

21. D-arabinitol:NAD 4-oxidoreductase (r29)
   D-Xylulose + NADH_C21H29N7O14P2 + H+_H -> NAD+_C21H28N7O14P2 + D-Arabitol  (cytoplasm)
   Genes: PAS_chr2-1_0775

22. (S)-malate:NAD+ oxidoreductase (r1104)
   NAD+_C21H28N7O14P2 + (S)-Malate_C4H6O5 <-> NADH_C21H29N7O14P2 + H+_H + Oxaloacetate_C4H4O5  (cytoplasm)
   Genes: PAS_chr4_0815

23. Ethanol:NAD+ oxidoreductase (r7)
   NAD+_C21H28N7O14P2 + Ethanol_C2H6O <-> NADH_C21H29N7O14P2 + H+_H + Acetaldehyde_C2H4O  (cytoplasm)
   Genes: PAS_chr3_0006 or PAS_chr1-1_0357 or PAS_chr4_0576

24. Lactaldehyde:NAD+ 1-oxidoreductase (r36)
   Methylglyoxal_C3H4O2 + NADH_C21H29N7O14P2 + H+_H -> Lactaldehyde_C3H6O2 + NAD+_C21H28N7O14P2  (cytoplasm)
   Genes: PAS_chr3_0744

25. Formate:NAD+ oxidoreductase (r149)
   NAD+_C21H28N7O14P2 + Formate_CH2O2 -> NADH_C21H29N7O14P2 + H+_H + CO2_CO2  (cytoplasm)
   Genes: PAS_chr3_0932 or PAS_chr4_0593

26. (S)-malate:NAD+ oxidoreductase (decarboxylating) (r66)
   NAD+_C21H28N7O14P2 + (S)-Malate_C4H6O5 <-> NADH_C21H29N7O14P2 + H+_H + Pyruvate_C3H4O3 + CO2_CO2  (cytoplasm)
   Genes: PAS_chr3_0181

27. L-glutamate:NAD+ oxidoreductase (transaminating) (r235)
   2-Oxoglutarate_C5H6O5 + NADH_C21H29N7O14P2 + H+_H + L-Glutamine_C5H10N2O3 -> NAD+_C21H28N7O14P2 + 2 L-Glutamate_C5H9NO4  (cytoplasm)
   Genes: PAS_chr3_1024

28. glycolaldehyde:NAD+ oxidoreductase (r150)
   NAD+_C21H28N7O14P2 + Glycolaldehyde_C2H4O2 + H2O_H2O -> Glycolate_C2H4O3 + NADH_C21H29N7O14P2 + H+_H  (cytoplasm)

29. Glycolate:oxygen 2-oxidoreductase (r92)
   Glycolate_C2H4O3 + Oxygen_O2 -> H2O2_H2O2 + Glyoxylate_C2H2O3  (cytoplasm)

30. glutathione:hydrogen-peroxide oxidoreductase (r97)
   H2O2_H2O2 + 2 Glutathione_C10H17N3O6S -> 2 H2O_H2O + Glutathione disulfide_C20H32N6O12S2  (cytoplasm)
   Genes: PAS_chr2-2_0382

31. D-Glucose-6-phosphate phosphohydrolase (r736)
   alpha-D-Glucose 6-phosphate_C6H13O9P + H2O_H2O -> alpha-D-Glucose_C6H12O6 + Orthophosphate_H3PO4  (cytoplasm)

32. D-Glucose 1-epimerase (r975)
   alpha-D-Glucose_C6H12O6 <-> beta-D-Glucose_C6H12O6  (cytoplasm)

33. beta-D-Glucose:NADP+ 1-oxoreductase (r73)
   beta-D-Glucose_C6H12O6 + NADP+_C21H29N7O17P3 -> D-Glucono-1,5-lactone_C6H10O6 + H+_H + NADPH_C21H30N7O17P3  (cytoplasm)

34. spontaneous conversion (r1297)
   D-Glucono-1,5-lactone_C6H10O6 + H2O_H2O <-> D-Gluconic acid_C6H12O7  (cytoplasm)

35. Succinate-semialdehyde:NADP+ oxidoreductase (r147)
   Succinate semialdehyde_C4H6O3 + H2O_H2O + NADP+_C21H29N7O17P3 <-> Succinate_C4H6O4 + H+_H + NADPH_C21H30N7O17P3  (cytoplasm)
   Genes: PAS_chr1-3_0024

36. L-Proline,2-oxoglutarate:oxygen oxidoreductase (4-hydroxylating) (r113)
   2-Oxoglutarate_C5H6O5 + Oxygen_O2 + L-Proline_C5H9NO2 <-> Succinate_C4H6O4 + trans-4-Hydroxy-L-proline_C5H9NO3 + CO2_CO2  (cytoplasm)

37. trans-4-Hydroxy-L-proline:NAD+ 5-oxidoreductase (r255)
   NAD+_C21H28N7O14P2 + trans-4-Hydroxy-L-proline_C5H9NO3 -> NADH_C21H29N7O14P2 + H+_H + L-1-Pyrroline-3-hydroxy-5-carboxylate_C5H7NO3  (cytoplasm)
   Genes: PAS_chr4_0398

38. L-Proline:NADP+ 5-oxidoreductase (r254)
   NADH_C21H29N7O14P2 + H+_H + (S)-1-Pyrroline-5-carboxylate_C5H7NO2 -> NAD+_C21H28N7O14P2 + L-Proline_C5H9NO2  (cytoplasm)
   Genes: PAS_chr4_0398

39. Acetaldehyde:NAD+ oxidoreductase (r155)
   NAD+_C21H28N7O14P2 + H2O_H2O + Acetaldehyde_C2H4O -> NADH_C21H29N7O14P2 + H+_H + Acetate_C2H4O2  (cytoplasm)
   Genes: PAS_chr2-1_0453

40. 3-sulfolactate:NAD+ oxidoreductase (r43)
   NADH_C21H29N7O14P2 + H+_H + 3-Sulfopyruvate_C3H4O6S <-> NAD+_C21H28N7O14P2 + 3-Sulfolactate_C3H6O6S  (cytoplasm)
   Genes: PAS_chr2-1_0360

41. L-1-Pyrroline-3-hydroxy-5-carboxylate:NAD+ oxidoreductase (r250)
   NAD+_C21H28N7O14P2 + L-1-Pyrroline-3-hydroxy-5-carboxylate_C5H7NO3 + 2 H2O_H2O -> NADH_C21H29N7O14P2 + H+_H + L-erythro-4-Hydroxyglutamate_C5H9NO5  (cytoplasm)
   Genes: PAS_chr2-1_0853 or PAS_chr4_0254

42. L-Homoserine:NAD+ oxidoreductase (r45)
   NADH_C21H29N7O14P2 + H+_H + L-Aspartate 4-semialdehyde_C4H7NO3 -> NAD+_C21H28N7O14P2 + L-Homoserine_C4H9NO3  (cytoplasm)
   Genes: PAS_chr1-4_0049

43. 3-Oxopropanoate:NAD+ oxidoreductase (decarboxylating, (r148)
   NAD+_C21H28N7O14P2 + 3-Oxopropanoate_C3H4O3 + CoA_C21H36N7O16P3S -> NADH_C21H29N7O14P2 + H+_H + Acetyl-CoA_C23H38N7O17P3S + CO2_CO2  (cytoplasm)

44. (1R,2S)-1-hydroxybutane-1,2,4-tricarboxylate:NAD+ oxidoreductase (r85)
   NAD+_C21H28N7O14P2 + Homoisocitrate_C7H10O7 <-> NADH_C21H29N7O14P2 + H+_H + Oxaloglutarate_C7H8O7  (cytoplasm)
   Genes: PAS_chr2-2_0168

45. L-2-Aminoadipate-6-semialdehyde:NAD(P)+ 6-oxidoreductase (r159)
   NADH_C21H29N7O14P2 + H+_H + alpha-Aminoadipoyl-S-acyl enzyme_C6H10NO3SR -> NAD+_C21H28N7O14P2 + Holo-Lys2_HSR + L-2-Aminoadipate 6-semialdehyde_C6H11NO3  (cytoplasm)
   Genes: PAS_chr1-4_0153

46. 3-aminopropanal:NAD+ oxidoreductase (r152)
   NAD+_C21H28N7O14P2 + H2O_H2O + 3-Aminopropanal_C3H7NO -> NADH_C21H29N7O14P2 + H+_H + beta-Alanine_C3H7NO2  (cytoplasm)

47. N6-(L-1,3-Dicarboxypropyl)-L-lysine:NAD+ oxidoreductase (r264)
   NAD+_C21H28N7O14P2 + N6-(L-1,3-Dicarboxypropyl)-L-lysine_C11H20N2O6 + H2O_H2O <-> 2-Oxoglutarate_C5H6O5 + NADH_C21H29N7O14P2 + H+_H + L-Lysine_C6H14N2O2  (cytoplasm)
   Genes: PAS_chr1-1_0447

48. L-Glutamate:NADP+ oxidoreductase (deaminating) (r237)
   2-Oxoglutarate_C5H6O5 + H+_H + NH3_NH3 + NADPH_C21H30N7O17P3 -> L-Glutamate_C5H9NO4 + H2O_H2O + NADP+_C21H29N7O17P3  (cytoplasm)
   Genes: PAS_chr1-1_0107

49. L-Glutamate:ammonia ligase (ADP-forming) (r1050)
   ATP_C10H16N5O13P3 + L-Glutamate_C5H9NO4 + NH3_NH3 -> L-Glutamine_C5H10N2O3 + ADP_C10H15N5O10P2 + Orthophosphate_H3PO4  (cytoplasm)
   Genes: PAS_chr4_0785

50. L-glutamine:D-fructose-6-phosphate isomerase (deaminating); (r526)
   L-Glutamine_C5H10N2O3 + beta-D-Fructose 6-phosphate_C6H13O9P -> L-Glutamate_C5H9NO4 + D-Glucosamine 6-phosphate_C6H14NO8P  (cytoplasm)
   Genes: PAS_chr2-1_0626

51. ATP:L-glutamate 5-phosphotransferase (r595)
   ATP_C10H16N5O13P3 + L-Glutamate_C5H9NO4 -> L-Glutamyl 5-phosphate_C5H10NO7P + ADP_C10H15N5O10P2  (cytoplasm)
   Genes: PAS_chr3_0294

52. L-Glutamate-5-semialdehyde:NADP+ 5-oxidoreductase (phosphorylationg) (r164)
   H+_H + L-Glutamyl 5-phosphate_C5H10NO7P + NADPH_C21H30N7O17P3 -> L-Glutamate 5-semialdehyde_C5H9NO3 + Orthophosphate_H3PO4 + NADP+_C21H29N7O17P3  (cytoplasm)
   Genes: PAS_chr4_0665

53. Non enzymatic (r1084)
   L-Glutamate 5-semialdehyde_C5H9NO3 <-> (S)-1-Pyrroline-5-carboxylate_C5H7NO2 + H2O_H2O  (cytoplasm)

54. 6-Phospho-D-glucono-1,5-lactone lactonohydrolase (r682)
   D-Glucono-1,5-lactone 6-phosphate_C6H11O9P + H2O_H2O -> 6-Phospho-D-gluconate_C6H13O10P  (cytoplasm)
   Genes: PAS_chr3_1126 or PAS_chr1-1_0277

55. (S)-malate hydro-lyase (fumarate-forming) (r910)
   (S)-Malate_C4H6O5 <-> Fumarate_C4H4O4 + H2O_H2O  (cytoplasm)
   Genes: PAS_chr3_0647

56. N6-(1,2-dicarboxyethyl)AMP AMP-lyase (fumarate-forming) (r962)
   N6-(1,2-Dicarboxyethyl)-AMP_C14H18N5O11P <-> Fumarate_C4H4O4 + AMP_C10H14N5O7P  (cytoplasm)
   Genes: PAS_chr2-2_0329

57. 1-(5'-Phosphoribosyl)-5-amino-4-(N-succinocarboxamide)-imidazole (r963)
   1-(5'-Phosphoribosyl)-5-amino-4-(N-succinocarboxamide)-imidazole_C13H19N4O12P <-> Fumarate_C4H4O4 + 1-(5'-Phosphoribosyl)-5-amino-4-imidazolecarboxamide_C9H15N4O8P  (cytoplasm)
   Genes: PAS_chr2-2_0329

58. 10-Formyltetrahydrofolate:5'-phosphoribosyl-5-amino-4- (r312)
   10-Formyltetrahydrofolate_C20H23N7O7 + 1-(5'-Phosphoribosyl)-5-amino-4-imidazolecarboxamide_C9H15N4O8P -> Tetrahydrofolate_C19H23N7O6 + 1-(5'-Phosphoribosyl)-5-formamido-4-imidazolecarboxamide_C10H15N4O9P  (cytoplasm)
   Genes: PAS_chr2-1_0660

59. 5-Formiminotetrahydrofolate:L-glutamate N-formiminotransferase (r313)
   L-Glutamate_C5H9NO4 + 5-Formiminotetrahydrofolate_C20H24N8O6 <-> Tetrahydrofolate_C19H23N7O6 + N-Formimino-L-glutamate_C6H10N2O4  (cytoplasm)

60. 5,6,7,8-Tetrahydrofolate:NAD+ oxidoreductase (r258)
   NAD+_C21H28N7O14P2 + Tetrahydrofolate_C19H23N7O6 <-> NADH_C21H29N7O14P2 + H+_H + Dihydrofolate_C19H21N7O6  (cytoplasm)
   Genes: PAS_chr1-4_0697

61. Acting on the CH-NH group of donors (r246)
   NADH_C21H29N7O14P2 + H+_H + 2-Aminomuconate_C6H7NO4 + H2O_H2O -> NAD+_C21H28N7O14P2 + NH3_NH3 + 2-Oxoadipate_C6H8O5  (cytoplasm)

62. 3-Phospho-D-glycerate:NAD+ 2-oxidoreductase (r86)
   NAD+_C21H28N7O14P2 + 3-Phospho-D-glycerate_C3H7O7P -> NADH_C21H29N7O14P2 + H+_H + 3-Phosphonooxypyruvate_C3H5O7P  (cytoplasm)
   Genes: PAS_chr2-1_0657

63. 4-hydroxyphenylacetate,NADH:oxygen oxidoreductase (r118)
   Oxygen_O2 + NADH_C21H29N7O14P2 + H+_H + 4-Hydroxyphenylacetate_C8H8O3 -> NAD+_C21H28N7O14P2 + Homogentisate_C8H8O4 + H2O_H2O  (cytoplasm)

64. L-Histidinal:NAD+ oxidoreductase (r39)
   NAD+_C21H28N7O14P2 + H2O_H2O + L-Histidinal_C6H9N3O -> NADH_C21H29N7O14P2 + H+_H + L-Histidine_C6H9N3O2  (cytoplasm)
   Genes: PAS_chr1-4_0160

65. 3-Isopropylmalate:NAD+ oxidoreductase (r78)
   NAD+_C21H28N7O14P2 + (2R,3S)-3-Isopropylmalate_C7H12O5 <-> NADH_C21H29N7O14P2 + H+_H + (2S)-2-Isopropyl-3-oxosuccinate_C7H10O5  (cytoplasm)
   Genes: PAS_chr3_0039

66. NADH:ferricytochrome-b5 oxidoreductase (r269)
   NADH_C21H29N7O14P2 + 2 Ferricytochrome b5 -> NAD+_C21H28N7O14P2 + H+_H + 2 Ferrocytochrome b5  (cytoplasm)
   Genes: PAS_chr4_0149

67. L-Histidinol:NAD+ oxidoreductase (r40)
   NAD+_C21H28N7O14P2 + L-Histidinol_C6H11N3O -> NADH_C21H29N7O14P2 + H+_H + L-Histidinal_C6H9N3O  (cytoplasm)
   Genes: PAS_chr1-4_0160

68. 5,10-methylenetetrahydrofolate:NAD+ oxidoreductase (r251)
   NAD+_C21H28N7O14P2 + 5,10-Methylenetetrahydrofolate_C20H23N7O6 <-> NADH_C21H29N7O14P2 + 5,10-Methenyltetrahydrofolate_C20H22N7O6  (cytoplasm)
   Genes: PAS_chr1-3_0220

69. Glycerol:NAD+ oxidoreductase (r37)
   NAD+_C21H28N7O14P2 + Glycerol_C3H8O3 <-> NADH_C21H29N7O14P2 + H+_H + D-Glyceraldehyde_C3H6O3  (cytoplasm)

70. sn-Glycerol-3-phosphate:NAD+ 2-oxidoreductase (r75)
   Glycerone phosphate_C3H7O6P + NADH_C21H29N7O14P2 + H+_H -> NAD+_C21H28N7O14P2 + sn-Glycerol 3-phosphate_C3H9O6P  (cytoplasm)
   Genes: PAS_chr2-2_0111

71. (S)-3-Hydroxybutanoyl-CoA:NAD+ oxidoreductase (r59)
   NAD+_C21H28N7O14P2 + (S)-3-Hydroxybutanoyl-CoA_C25H42N7O18P3S -> NADH_C21H29N7O14P2 + H+_H + Acetoacetyl-CoA_C25H40N7O18P3S  (cytoplasm)

72. hexadecanal:NAD+ oxidoreductase (r166)
   NAD+_C21H28N7O14P2 + H2O_H2O + Hexadecanal_C16H32O <-> NADH_C21H29N7O14P2 + H+_H + Hexadecanoic acid_C16H32O2  (cytoplasm)

73. hexadecanal:NAD+ oxidoreductase (r167)
   Octadecanal_C18H36O + NAD+_C21H28N7O14P2 + H2O_H2O <-> NADH_C21H29N7O14P2 + H+_H + Octadecanoic acid_C18H36O2  (cytoplasm)

74. 5alpha-cholest-7-en-3beta-ol, NADH:oxygen 5-oxidoreductase (r132)
   5alpha-Cholest-7-en-3beta-ol_C27H46O + Oxygen_O2 + NADH_C21H29N7O14P2 + H+_H -> Cholesta-5,7-dien-3beta-ol_C27H44O + NAD+_C21H28N7O14P2 + 2 H2O_H2O  (cytoplasm)
   Genes: PAS_chr3_0507 or PAS_chr1-4_0367

75. Cholesterol:NAD+ delta7-oxidoreductase (r182)
   Cholesta-5,7-dien-3beta-ol_C27H44O + NADH_C21H29N7O14P2 + H+_H -> Cholesterol_C27H46O + NAD+_C21H28N7O14P2  (cytoplasm)

76. Acyl-CoA:cholesterol O-acyltransferase (r375)
   Acyl-CoA_C22H35N7O17P3SR + Cholesterol_C27H46O <-> Cholesterol ester_C28H45O2R + CoA_C21H36N7O16P3S  (cytoplasm)
   Genes: PAS_chr3_0467

77. Acetyl-CoA:carnitine O-acetyltransferase (r407)
   CoA_C21H36N7O16P3S + O-Acetylcarnitine_C9H18NO4 -> Acetyl-CoA_C23H38N7O17P3S + Carnitine_C7H16NO3  (cytoplasm)
   Genes: PAS_chr1-4_0074 or PAS_chr3_0761

78. acetyl-CoA:3-methyl-2-oxobutanoate C-acetyltransferase (r423)
   H2O_H2O + Acetyl-CoA_C23H38N7O17P3S + 3-Methyl-2-oxobutanoic acid_C5H8O3 -> CoA_C21H36N7O16P3S + (2S)-2-Isopropylmalate_C7H12O5  (cytoplasm)
   Genes: PAS_chr2-1_0415

79. Acetyl-CoA:acetyl-CoA C-acetyltransferase (r414)
   CoA_C21H36N7O16P3S + Acetoacetyl-CoA_C25H40N7O18P3S -> 2 Acetyl-CoA_C23H38N7O17P3S  (cytoplasm)
   Genes: PAS_chr1-4_0304

80. acetyl-CoA:glyoxylate C-acetyltransferase (thioester-hydrolysing, (r426)
   H2O_H2O + Acetyl-CoA_C23H38N7O17P3S + Glyoxylate_C2H2O3 -> CoA_C21H36N7O16P3S + (S)-Malate_C4H6O5  (cytoplasm)
   Genes: PAS_chr4_0191

81. Acetate:CoA ligase (AMP-forming) (r1041)
   ATP_C10H16N5O13P3 + CoA_C21H36N7O16P3S + Acetate_C2H4O2 -> Diphosphate_P2H4O7 + Acetyl-CoA_C23H38N7O17P3S + AMP_C10H14N5O7P  (cytoplasm)
   Genes: PAS_chr3_0403 or PAS_chr2-1_0767

82. AMP:diphosphate phospho-D-ribosyltransferase (r482)
   5-Phospho-alpha-D-ribose 1-diphosphate_C5H13O14P3 + Adenine_C5H5N5 <-> Diphosphate_P2H4O7 + AMP_C10H14N5O7P  (cytoplasm)
   Genes: PAS_chr3_1138

83. GMP:diphosphate 5-phospho-alpha-D-ribosyltransferase (r483)
   5-Phospho-alpha-D-ribose 1-diphosphate_C5H13O14P3 + Guanine_C5H5N5O <-> Diphosphate_P2H4O7 + GMP_C10H14N5O8P  (cytoplasm)
   Genes: PAS_chr3_1138

84. ATP:polynucleotide adenylyltransferase; (r639)
   ATP_C10H16N5O13P3 <-> Diphosphate_P2H4O7 + RNA  (cytoplasm)
   Genes: (PAS_chr3_0942 and PAS_chr1-1_0259 and PAS_chr3_0568 and PAS_chr3_0651 and PAS_chr3_0574 and PAS_chr2-2_0431 and PAS_chr2-2_0387 and PAS_chr2-1_0125 and PAS_chr2-1_0554 and PAS_chr4_0826 and PAS_chr1-4_0324 and PAS_chr4_0925 and PAS_chr4_0697 and PAS_chr4_0302 and PAS_chr4_0239 and PAS_chr1-4_0645 and PAS_chr4_0735) or PAS_chr1-4_0359 or PAS_chr2-1_0223 or PAS_chr2-2_0434 or PAS_chr2-2_0309 or PAS_chr2-2_0104 or PAS_chr3_0157 or PAS_chr3_0244 or PAS_chr3_0244 or PAS_chr3_0707 or PAS_chr4_0344 or PAS_chr4_0906

85. GTP:RNA guanylyltransferase (DNA-directed); (r640)
   GTP_C10H16N5O14P3 <-> Diphosphate_P2H4O7 + RNA  (cytoplasm)
   Genes: (PAS_chr3_0942 and PAS_chr1-1_0259 and PAS_chr3_0568 and PAS_chr3_0651 and PAS_chr3_0574 and PAS_chr2-2_0431 and PAS_chr2-2_0387 and PAS_chr2-1_0125 and PAS_chr2-1_0554 and PAS_chr4_0826 and PAS_chr1-4_0324 and PAS_chr4_0925 and PAS_chr4_0697 and PAS_chr4_0302 and PAS_chr4_0239 and PAS_chr1-4_0645 and PAS_chr4_0735) or PAS_chr1-4_0359 or PAS_chr2-1_0223 or PAS_chr2-2_0309 or PAS_chr3_0157 or PAS_chr3_0707 or PAS_chr4_0344 or PAS_chr4_0906

86. Deoxyadenosine 5'-triphosphate:DNA deoxynucleotidyltransferase (r649)
   dATP_C10H16N5O12P3 <-> Diphosphate_P2H4O7 + DNA  (cytoplasm)
   Genes: (PAS_chr3_0765 and PAS_chr3_0703 and PAS_chr2-1_0868 and PAS_chr2-1_0163 and PAS_chr2-1_0100 and PAS_chr2-1_0697 and PAS_chr2-2_0349 and PAS_chr1-4_0703 and PAS_chr4_0229 and PAS_chr1-3_0083) or PAS_chr2-1_0395 or PAS_chr2-1_0500 or PAS_chr4_0323

87. Deoxyguanosine 5'-triphosphate:DNA deoxynucleotidyltransferase (r651)
   dGTP_C10H16N5O13P3 <-> Diphosphate_P2H4O7 + DNA  (cytoplasm)
   Genes: (PAS_chr3_0765 and PAS_chr3_0703 and PAS_chr2-1_0868 and PAS_chr2-1_0163 and PAS_chr2-1_0100 and PAS_chr2-1_0697 and PAS_chr2-2_0349 and PAS_chr1-4_0703 and PAS_chr4_0229 and PAS_chr1-3_0083) or PAS_chr2-1_0395 or PAS_chr2-1_0500 or PAS_chr4_0323

88. ATP diphosphate-lyase (cyclizing; 3',5'-cyclic-AMP-forming) (r969)
   ATP_C10H16N5O13P3 <-> Diphosphate_P2H4O7 + 3',5'-Cyclic AMP_C10H12N5O6P  (cytoplasm)
   Genes: PAS_chr1-4_0566 or PAS_chr4_0356

89. Orotidine-5'-phosphate:diphosphate (r475)
   Diphosphate_P2H4O7 + Orotidine 5'-phosphate_C10H13N2O11P <-> 5-Phospho-alpha-D-ribose 1-diphosphate_C5H13O14P3 + Orotate_C5H4N2O4  (cytoplasm)
   Genes: PAS_chr3_1197

90. 1-(5-phospho-D-ribosyl)-ATP:diphosphate (r479)
   ATP_C10H16N5O13P3 + 5-Phospho-alpha-D-ribose 1-diphosphate_C5H13O14P3 -> Diphosphate_P2H4O7 + 1-(5-Phospho-D-ribosyl)-ATP_C15H25N5O20P4  (cytoplasm)
   Genes: PAS_chr1-4_0234

91. UMP:diphosphate phospho-alpha-D-ribosyltransferase (r485)
   5-Phospho-alpha-D-ribose 1-diphosphate_C5H13O14P3 + Uracil_C4H4N2O2 <-> Diphosphate_P2H4O7 + UMP_C9H13N2O9P  (cytoplasm)
   Genes: PAS_chr1-1_0262

92. CTP:RNA cytidylyltransferase (DNA-directed); (r644)
   CTP_C9H16N3O14P3 <-> Diphosphate_P2H4O7 + RNA  (cytoplasm)
   Genes: (PAS_chr3_0942 and PAS_chr1-1_0259 and PAS_chr3_0568 and PAS_chr3_0651 and PAS_chr3_0574 and PAS_chr2-2_0431 and PAS_chr2-2_0387 and PAS_chr2-1_0125 and PAS_chr2-1_0554 and PAS_chr4_0826 and PAS_chr1-4_0324 and PAS_chr4_0925 and PAS_chr4_0697 and PAS_chr4_0302 and PAS_chr4_0239 and PAS_chr4_0735) or PAS_chr1-4_0359 or PAS_chr2-1_0223 or PAS_chr2-2_0309 or PAS_chr2-2_0104 or PAS_chr3_0157 or PAS_chr3_0244 or PAS_chr3_0707 or PAS_chr4_0344 or PAS_chr4_0906

93. UTP:RNA uridylyltransferase (r646)
   UTP_C9H15N2O15P3 <-> Diphosphate_P2H4O7 + RNA  (cytoplasm)
   Genes: (PAS_chr3_0942 and PAS_chr1-1_0259 and PAS_chr3_0568 and PAS_chr3_0651 and PAS_chr3_0574 and PAS_chr2-2_0431 and PAS_chr2-2_0387 and PAS_chr2-1_0125 and PAS_chr2-1_0554 and PAS_chr4_0826 and PAS_chr1-4_0324 and PAS_chr4_0925 and PAS_chr4_0697 and PAS_chr4_0302 and PAS_chr4_0239 and PAS_chr4_0735) or PAS_chr1-4_0359 or PAS_chr2-1_0223 or PAS_chr2-2_0434 or PAS_chr2-2_0309 or PAS_chr2-2_0104 or PAS_chr3_0157 or PAS_chr3_0244 or PAS_chr3_0707 or PAS_chr4_0344 or PAS_chr4_0906

94. Deoxycytidine triphosphate:DNA deoxynucleotidyltransferase (r653)
   dCTP_C9H16N3O13P3 <-> Diphosphate_P2H4O7 + DNA  (cytoplasm)
   Genes: (PAS_chr3_0765 and PAS_chr3_0703 and PAS_chr2-1_0868 and PAS_chr2-1_0163 and PAS_chr2-1_0100 and PAS_chr2-1_0697 and PAS_chr2-2_0349 and PAS_chr1-4_0703 and PAS_chr4_0229 and PAS_chr1-3_0083) or PAS_chr2-1_0395 or PAS_chr2-1_0500 or PAS_chr4_0323

95. deoxythymidine triphosphate:DNA deoxynucleotidyltransferase (r655)
   dTTP_C10H17N2O14P3 <-> Diphosphate_P2H4O7 + DNA  (cytoplasm)
   Genes: (PAS_chr3_0765 and PAS_chr3_0703 and PAS_chr2-1_0868 and PAS_chr2-1_0163 and PAS_chr2-1_0100 and PAS_chr2-1_0697 and PAS_chr2-2_0349 and PAS_chr1-4_0703 and PAS_chr4_0229 and PAS_chr1-3_0083) or PAS_chr2-1_0395 or PAS_chr2-1_0500 or PAS_chr4_0323

96. UTP:1-Phospho-alpha-D-galacturonate uridylyltransferase (r626)
   Diphosphate_P2H4O7 + UDP-D-galacturonate_C15H22N2O18P2 <-> UTP_C9H15N2O15P3 + 1-Phospho-alpha-D-galacturonate_C6H11O10P  (cytoplasm)
   Genes: PAS_chr2-1_0512

97. ATP:UDP phosphotransferase (r614)
   ATP_C10H16N5O13P3 + UDP_C9H14N2O12P2 <-> UTP_C9H15N2O15P3 + ADP_C10H15N5O10P2  (cytoplasm)
   Genes: PAS_chr2-2_0059

98. Uridine triphosphate pyrophosphohydrolase (r829)
   UTP_C9H15N2O15P3 + H2O_H2O -> Diphosphate_P2H4O7 + UMP_C9H13N2O9P  (cytoplasm)
   Genes: PAS_chr3_1255

99. UTP:N-acetyl-alpha-D-glucosamine-1-phosphate uridylyltransferase (r636)
   UTP_C9H15N2O15P3 + N-Acetyl-alpha-D-glucosamine 1-phosphate_C8H16NO9P <-> Diphosphate_P2H4O7 + UDP-N-acetyl-D-glucosamine_C17H27N3O17P2  (cytoplasm)
   Genes: PAS_chr3_0676

100. diphosphate phosphohydrolase (r824)
   Diphosphate_P2H4O7 + H2O_H2O -> H+_H + 2 Orthophosphate_H3PO4  (cytoplasm)
   Genes: PAS_chr1-3_0028 or PAS_chr1-3_0070 or PAS_chr2-1_0101

101. L-ascorbate:oxygen oxidoreductase (r1089)
   Oxygen_O2 + 4 H+_H + 4 Fe2+_Fe -> 2 H2O_H2O + 4 Fe3+_Fe  (cytoplasm)
   Genes: PAS_chr2-1_0787 or Q9C1Z1_PICPA

102. Acetyl-CoA hydrolase (r687)
   H2O_H2O + Acetyl-CoA_C23H38N7O17P3S -> CoA_C21H36N7O16P3S + Acetate_C2H4O2  (cytoplasm)
   Genes: PAS_chr3_0253

103. 2-oxoadipate dehydrogenase complex (r174)
   NAD+_C21H28N7O14P2 + 2-Oxoadipate_C6H8O5 + CoA_C21H36N7O16P3S -> NADH_C21H29N7O14P2 + H+_H + Glutaryl-CoA_C26H42N7O19P3S + CO2_CO2  (cytoplasm)
   Genes: PAS_chr2-1_0089 or PAS_chr1-3_0094

104. 3-Oxo-5alpha-steroid:(acceptor) delta4-oxidoreductase (r232)
   NAD+_C21H28N7O14P2 + 3-Oxo-5alpha-steroid_C19H30O <-> NADH_C21H29N7O14P2 + 3-Oxo-delta4-steroid_C19H28O + Reduced acceptor  (cytoplasm)
   Genes: PAS_chr1-4_0673

105. nitric oxide, NAD(P)H2:oxygen oxidoreductase (r116)
   2 Nitric oxide_NO + 2 Oxygen_O2 + NADH_C21H29N7O14P2 + H+_H <-> 2 Nitrate_HNO3 + NAD+_C21H28N7O14P2  (cytoplasm)
   Genes: PAS_chr1-4_0188

106. 4-Trimethylammoniobutanal:NAD+ 1-oxidoreductase (r157)
   NAD+_C21H28N7O14P2 + 4-Trimethylammoniobutanal_C7H16NO + H2O_H2O -> NADH_C21H29N7O14P2 + H+_H + 4-Trimethylammoniobutanoate_C7H16NO2  (cytoplasm)

107. D-sorbitol-6-phosphate:NAD+ 2-oxidoreductase (r30)
   NAD+_C21H28N7O14P2 + D-Sorbitol 6-phosphate_C6H15O9P <-> NADH_C21H29N7O14P2 + H+_H + beta-D-Fructose 6-phosphate_C6H13O9P  (cytoplasm)
   Genes: PAS_chr1-1_0490

108. L-Aspartate-4-semialdehyde:NADP+ oxidoreductase (phosphorylating) (r145)
   H+_H + 4-Phospho-L-aspartate_C4H8NO7P + NADPH_C21H30N7O17P3 -> L-Aspartate 4-semialdehyde_C4H7NO3 + Orthophosphate_H3PO4 + NADP+_C21H29N7O17P3  (cytoplasm)
   Genes: PAS_chr3_0471

109. L-homoserine:NADP+ oxidoreductase (r46)
   H+_H + L-Aspartate 4-semialdehyde_C4H7NO3 + NADPH_C21H30N7O17P3 -> L-Homoserine_C4H9NO3 + NADP+_C21H29N7O17P3  (cytoplasm)
   Genes: PAS_chr1-4_0049

110. Acetyl-CoA:L-homoserine O-acetyltransferase (r382)
   L-Homoserine_C4H9NO3 + Acetyl-CoA_C23H38N7O17P3S -> O-Acetyl-L-homoserine_C6H11NO4 + CoA_C21H36N7O16P3S  (cytoplasm)
   Genes: PAS_chr4_0865

111. O-Acetyl-L-homoserine succinate-lyase (adding cysteine) (r508)
   L-Cysteine_C3H7NO2S + O-Acetyl-L-homoserine_C6H11NO4 -> L-Cystathionine_C7H14N2O4S + Acetate_C2H4O2  (cytoplasm)
   Genes: PAS_chr2-1_0752

112. L-cystathionine cysteine-lyase (deaminating; 2-oxobutanoate-forming) (r964)
   L-Cystathionine_C7H14N2O4S + H2O_H2O <-> NH3_NH3 + 2-Oxobutanoate_C4H6O3 + L-Cysteine_C3H7NO2S  (cytoplasm)
   Genes: PAS_chr1-4_0489

113. 5-Formiminotetrahydrofolate ammonia-lyase (cyclizing) (r960)
   H+_H + 5-Formiminotetrahydrofolate_C20H24N8O6 <-> NH3_NH3 + 5,10-Methenyltetrahydrofolate_C20H22N7O6  (cytoplasm)

114. (S)-ureidoglycolate amidohydrolase (decarboxylating) (r802)
   (-)-Ureidoglycolate_C3H6N2O4 + H2O_H2O <-> 2 NH3_NH3 + Glyoxylate_C2H2O3 + CO2_CO2  (cytoplasm)
   Genes: PAS_chr2-1_0292

115. UTP:ammonia ligase (ADP-forming) (r1062)
   ATP_C10H16N5O13P3 + NH3_NH3 + UTP_C9H15N2O15P3 -> ADP_C10H15N5O10P2 + CTP_C9H16N3O14P3 + Orthophosphate_H3PO4  (cytoplasm)
   Genes: PAS_chr4_0994

116. ATP:S5-methyl-5-thio-D-ribose 1-phosphotransferase (r553)
   ATP_C10H16N5O13P3 + 5-Methylthio-D-ribose_C6H12O4S <-> ADP_C10H15N5O10P2 + S-Methyl-5-thio-D-ribose 1-phosphate_C6H13O7PS  (cytoplasm)

117. 2'-Deoxyadenosine 5'-diphosphate:oxidized-thioredoxin (r140)
   ADP_C10H15N5O10P2 + Thioredoxin_C10H14N4O4S2R4 -> dADP_C10H15N5O9P2 + Thioredoxin disulfide_C10H12N4O4S2R4 + H2O_H2O  (cytoplasm)
   Genes: (PAS_chr1-1_0282 and PAS_chr4_0197) or PAS_chr2-1_0209

118. ATP:dAMP phosphotransferase (r608)
   ATP_C10H16N5O13P3 + dAMP_C10H14N5O6P <-> ADP_C10H15N5O10P2 + dADP_C10H15N5O9P2  (cytoplasm)
   Genes: PAS_chr3_0257

119. ATP:adenosine 5'-phosphotransferase (r563)
   ATP_C10H16N5O13P3 + Adenosine_C10H13N5O4 <-> ADP_C10H15N5O10P2 + AMP_C10H14N5O7P  (cytoplasm)
   Genes: PAS_chr2-2_0162

120. ATP:GDP phosphotransferase (r611)
   ATP_C10H16N5O13P3 + GDP_C10H15N5O11P2 <-> ADP_C10H15N5O10P2 + GTP_C10H16N5O14P3  (cytoplasm)
   Genes: PAS_chr2-2_0059 or PAS_chr2-1_0769

121. ATP:dADP phosphotransferase (r612)
   ATP_C10H16N5O13P3 + dADP_C10H15N5O9P2 <-> ADP_C10H15N5O10P2 + dATP_C10H16N5O12P3  (cytoplasm)
   Genes: PAS_chr2-2_0059

122. ATP:dGDP phosphotransferase (r613)
   ATP_C10H16N5O13P3 + dGDP_C10H15N5O10P2 <-> ADP_C10H15N5O10P2 + dGTP_C10H16N5O13P3  (cytoplasm)
   Genes: PAS_chr2-2_0059 or PAS_chr2-1_0769

123. ATP:GMP phosphotransferase (r620)
   ATP_C10H16N5O13P3 + GMP_C10H14N5O8P <-> ADP_C10H15N5O10P2 + GDP_C10H15N5O11P2  (cytoplasm)
   Genes: PAS_chr2-2_0219

124. ATP:dGMP phosphotransferase (r621)
   ATP_C10H16N5O13P3 + dGMP_C10H14N5O7P <-> ADP_C10H15N5O10P2 + dGDP_C10H15N5O10P2  (cytoplasm)
   Genes: PAS_chr2-2_0219

125. ADP:ATP adenylyltransferase (r638)
   ATP_C10H16N5O13P3 + ADP_C10H15N5O10P2 -> P1,P4-Bis(5'-adenosyl) tetraphosphate_C20H28N10O19P4 + Orthophosphate_H3PO4  (cytoplasm)
   Genes: PAS_chr1-1_0323

126. P1,P4-bis(5'-adenosyl)-tetraphosphate nucleotidebisphosphohydrolase (r832)
   P1,P4-Bis(5'-adenosyl) tetraphosphate_C20H28N10O19P4 + H2O_H2O -> 2 ADP_C10H15N5O10P2  (cytoplasm)
   Genes: PAS_chr2-1_0146

127. 1-(5-Phosphoribosyl)-5-amino-4-carboxyimidazole:L-aspartate ligase (r1057)
   ATP_C10H16N5O13P3 + L-Aspartate_C4H7NO4 + 1-(5-Phospho-D-ribosyl)-5-amino-4-imidazolecarboxylate_C9H14N3O9P <-> ADP_C10H15N5O10P2 + 1-(5'-Phosphoribosyl)-5-amino-4-(N-succinocarboxamide)-imidazole_C13H19N4O12P + Orthophosphate_H3PO4  (cytoplasm)
   Genes: PAS_chr1-4_0450

128. ATP:CMP phosphotransferase (r604)
   ATP_C10H16N5O13P3 + CMP_C9H14N3O8P <-> ADP_C10H15N5O10P2 + CDP_C9H15N3O11P2  (cytoplasm)
   Genes: PAS_chr2-1_0543

129. ATP:dCMP phosphotransferase (r605)
   ATP_C10H16N5O13P3 + dCMP_C9H14N3O7P <-> ADP_C10H15N5O10P2 + dCDP_C9H15N3O10P2  (cytoplasm)
   Genes: PAS_chr2-1_0543

130. ATP:UMP phosphotransferase (r609)
   ATP_C10H16N5O13P3 + UMP_C9H13N2O9P <-> UDP_C9H14N2O12P2 + ADP_C10H15N5O10P2  (cytoplasm)
   Genes: PAS_chr2-1_0543

131. 2'-Deoxyuridine 5'-diphosphate:oxidized-thioredoxin (r142)
   UDP_C9H14N2O12P2 + Thioredoxin_C10H14N4O4S2R4 -> Thioredoxin disulfide_C10H12N4O4S2R4 + dUDP_C9H14N2O11P2 + H2O_H2O  (cytoplasm)
   Genes: PAS_chr1-1_0282 and PAS_chr4_0197

132. NADPH:oxidized-thioredoxin oxidoreductase (r281)
   Thioredoxin_C10H14N4O4S2R4 + NADP+_C21H29N7O17P3 <-> H+_H + Thioredoxin disulfide_C10H12N4O4S2R4 + NADPH_C21H30N7O17P3  (cytoplasm)
   Genes: PAS_chr2-2_0480

133. S-adenosyl-L-methionine carboxy-lyase (r865)
   H+_H + S-Adenosyl-L-methionine_C15H22N6O5S -> S-Adenosylmethioninamine_C14H23N6O3S + CO2_CO2  (cytoplasm)
   Genes: PAS_chr2-1_0202

134. S-adenosylmethioninamine:putrescine 3-aminopropyltransferase (r496)
   Putrescine_C4H12N2 + S-Adenosylmethioninamine_C14H23N6O3S -> 5'-Methylthioadenosine_C11H15N5O3S + Spermidine_C7H19N3  (cytoplasm)
   Genes: PAS_chr2-1_0885 or PAS_chr4_0648

135. Methylthioadenosine methylthioribohydrolase (r774)
   5'-Methylthioadenosine_C11H15N5O3S + H2O_H2O -> Adenine_C5H5N5 + 5-Methylthio-D-ribose_C6H12O4S  (cytoplasm)

136. Adenosine:phosphate alpha-D-ribosyltransferase (r468)
   Adenosine_C10H13N5O4 + Orthophosphate_H3PO4 <-> alpha-D-Ribose 1-phosphate_C5H11O8P + Adenine_C5H5N5  (cytoplasm)
   Genes: PAS_chr1-1_0132

137. D-Ribose 1,5-phosphomutase (r989)
   alpha-D-Ribose 1-phosphate_C5H11O8P <-> D-Ribose 5-phosphate_C5H11O8P  (cytoplasm)
   Genes: PAS_chr1-4_0264

138. D-ribose-5-phosphate aldose-ketose-isomerase (r982)
   D-Ribose 5-phosphate_C5H11O8P <-> D-Ribulose 5-phosphate_C5H11O8P  (cytoplasm)
   Genes: PAS_chr4_0213 or PAS_chr4_0212

139. D-ribulose 5-phosphate formate-lyase (L-3,4-dihydroxybutan-2-one (r884)
   D-Ribulose 5-phosphate_C5H11O8P -> 3,4-Dihydroxy-2-butanone 4-phosphate_C4H9O6P + Formate_CH2O2  (cytoplasm)
   Genes: PAS_chr3_0167

140. 6,7-dimethyl-8-(1-D-ribityl)lumazine:6,7-dimethyl-8-(1-D-ribityl)lumazine 2,3-butanediyltransferase (r488)
   5-Amino-6-(1-D-ribitylamino)uracil_C9H16N4O6 + 3,4-Dihydroxy-2-butanone 4-phosphate_C4H9O6P -> 6,7-Dimethyl-8-(1-D-ribityl)lumazine_C13H18N4O6 + 2 H2O_H2O + Orthophosphate_H3PO4  (cytoplasm)
   Genes: PAS_chr4_0081 or PAS_chr3_1037

141. 6,7-Dimethyl-8-(1-D-ribityl)lumazine:6,7-dimethyl-8-(1-D-ribityl)lumazine 2,3-butanediyltransferase (r515)
   2 6,7-Dimethyl-8-(1-D-ribityl)lumazine_C13H18N4O6 -> 5-Amino-6-(1-D-ribitylamino)uracil_C9H16N4O6 + Riboflavin_C17H20N4O6  (cytoplasm)
   Genes: PAS_chr4_0081

142. ATP:riboflavin 5'-phosphotransferase (r569)
   ATP_C10H16N5O13P3 + Riboflavin_C17H20N4O6 -> FMN_C17H21N4O9P + ADP_C10H15N5O10P2  (cytoplasm)
   Genes: PAS_chr4_0996

143. FMNH2:NADP+ oxidoreductase (r257)
   FMN_C17H21N4O9P + H+_H + NADPH_C21H30N7O17P3 -> Reduced FMN_C17H23N4O9P + NADP+_C21H29N7O17P3  (cytoplasm)
   Genes: PAS_chr3_0377 or PAS_chr1-4_0139

144. beta-D-Glucose-6-phosphate:NADP+ 1-oxoreductase (r74)
   alpha-D-Glucose 6-phosphate_C6H13O9P + NADP+_C21H29N7O17P3 -> D-Glucono-1,5-lactone 6-phosphate_C6H11O9P + H+_H + NADPH_C21H30N7O17P3  (cytoplasm)
   Genes: PAS_chr2-1_0308

145. N6-(L-1,3-Dicarboxypropyl)-L-lysine:NADP+ oxidoreductase (r247)
   L-Glutamate_C5H9NO4 + H+_H + L-2-Aminoadipate 6-semialdehyde_C6H11NO3 + NADPH_C21H30N7O17P3 <-> N6-(L-1,3-Dicarboxypropyl)-L-lysine_C11H20N2O6 + H2O_H2O + NADP+_C21H29N7O17P3  (cytoplasm)
   Genes: PAS_chr3_0528

146. (R)-S-Lactoylglutathione hydrolase (r699)
   (R)-S-Lactoylglutathione_C13H21N3O8S + H2O_H2O -> (R)-Lactate_C3H6O3 + Glutathione_C10H17N3O6S  (cytoplasm)
   Genes: PAS_chr3_0783

147. (R)-S-Lactoylglutathione methylglyoxal-lyase (isomerizing) (r967)
   (R)-S-Lactoylglutathione_C13H21N3O8S <-> Methylglyoxal_C3H4O2 + Glutathione_C10H17N3O6S  (cytoplasm)
   Genes: PAS_chr4_0842

148. glutathione gamma-glutamylaminopeptidase (r416)
   H2O_H2O + Glutathione_C10H17N3O6S -> L-Glutamate_C5H9NO4 + Cys-Gly_C5H10N2O3S  (cytoplasm)
   Genes: PAS_chr3_0561

149. 3-Sulfino-L-alanine:2-oxoglutarate aminotransferase (r520)
   2-Oxoglutarate_C5H6O5 + 3-Sulfino-L-alanine_C3H7NO4S <-> L-Glutamate_C5H9NO4 + 3-Sulfinylpyruvate_C3H4O5S  (cytoplasm)
   Genes: PAS_chr1-1_0200 or PAS_chr4_0974

150. aminotransferase (r536)
   L-Glutamate_C5H9NO4 + 4-Methylthio-2-oxobutanoic acid_C5H8O3S -> 2-Oxoglutarate_C5H6O5 + L-Methionine_C5H11NO2S  (cytoplasm)
   Genes: PAS_chr1-4_0608 or PAS_chr4_0147

151. L-erythro-4-Hydroxyglutamate:2-oxoglutarate aminotransferase (r519)
   2-Oxoglutarate_C5H6O5 + L-erythro-4-Hydroxyglutamate_C5H9NO5 -> L-Glutamate_C5H9NO4 + D-4-Hydroxy-2-oxoglutarate_C5H6O6  (cytoplasm)
   Genes: PAS_chr4_0645

152. 3-Phosphoserine:2-oxoglutarate aminotransferase (r535)
   L-Glutamate_C5H9NO4 + 3-Phosphonooxypyruvate_C3H5O7P -> 2-Oxoglutarate_C5H6O5 + O-Phospho-L-serine_C3H8NO6P  (cytoplasm)
   Genes: PAS_chr3_0566

153. L-Ornithine:2-oxo-acid aminotransferase (r525)
   2-Oxoglutarate_C5H6O5 + L-Ornithine_C5H12N2O2 -> L-Glutamate_C5H9NO4 + L-Glutamate 5-semialdehyde_C5H9NO3  (cytoplasm)
   Genes: PAS_chr3_0410

154. 5-Amino-2-oxopentanoate:2-oxoglutarate aminotransferase (r540)
   L-Glutamate_C5H9NO4 + 3-(Imidazol-4-yl)-2-oxopropyl phosphate_C6H9N2O5P -> 2-Oxoglutarate_C5H6O5 + L-Histidinol phosphate_C6H12N3O4P  (cytoplasm)
   Genes: PAS_chr2-1_0684

155. beta-alanine:2-oxoglutarate aminotransferase (r528)
   2-Oxoglutarate_C5H6O5 + beta-Alanine_C3H7NO2 -> L-Glutamate_C5H9NO4 + 3-Oxopropanoate_C3H4O3  (cytoplasm)
   Genes: PAS_chr2-1_0107 or PAS_chr4_0677

156. L-2-aminoadipate:2-oxoglutarate aminotransferase (r530)
   L-Glutamate_C5H9NO4 + 2-Oxoadipate_C6H8O5 <-> 2-Oxoglutarate_C5H6O5 + L-2-Aminoadipate_C6H11NO4  (cytoplasm)
   Genes: PAS_chr1-4_0608

157. ectoine hydroxylase (r110)
   2-Oxoglutarate_C5H6O5 + Oxygen_O2 + L-Ectoine_C6H10N2O2 -> Succinate_C4H6O4 + 5-Hydroxyectoine_C6H10N2O3 + CO2_CO2  (cytoplasm)
   Genes: PAS_c034_0011

158. 2-oxo-acid carboxy-lyase (aldehyde-forming) (r849)
   Pyruvate_C3H4O3 <-> CO2_CO2 + Acetaldehyde_C2H4O  (cytoplasm)
   Genes: PAS_chr3_0188 or PAS_chr1-1_0394

159. Pyruvate:carbon-dioxide ligase (ADP-forming) (r1079)
   ATP_C10H16N5O13P3 + Pyruvate_C3H4O3 + CO2_CO2 -> ADP_C10H15N5O10P2 + Orthophosphate_H3PO4 + Oxaloacetate_C4H4O5  (cytoplasm)
   Genes: PAS_chr2-2_0024